PmegMOA_fromBsubt (HSalasPedr/TFM_HugoSalas): Membrane Lipid Metabolism
Organism: Bacillus subtilis subsp. subtilis str. 168
10 reactions and 2 genes.
The model file names no subsystems; reactions are grouped by the subsystem or pathway that their identifiers have in BiGG, VMH, KEGG or MetaCyc, so a group may be only a fragment of its pathway.

1. Acetyl-CoA C-acyltransferase (butanoyl-CoA) (r), EC 2.3.1.16, 2.3.1.9
   Acetyl-CoA + Butanoyl-CoA <-> 3-Oxohexanoyl-CoA + Coenzyme A  (cytosol)
   Genes: fadA [BSU_32830]

2. 3-hydroxyacyl-CoA dehydrogenase (3-oxohexanoyl-CoA), EC 1.1.1.211, 1.1.1.35
   3-Oxohexanoyl-CoA + H+ + Nicotinamide adenine dinucleotide - reduced <-> (S)-3-Hydroxyhexanoyl-CoA + Nicotinamide adenine dinucleotide  (cytosol)
   Genes: fadN [BSU_32840]

3. Acetyl-CoA C-acyltransferase (hexanoyl-CoA) (r), EC 2.3.1.9
   Acetyl-CoA + Hexanoyl-CoA (n-C6:0CoA) <-> 3-Oxooctanoyl-CoA + Coenzyme A  (cytosol)
   Genes: fadA [BSU_32830]

4. 3-hydroxyacyl-CoA dehydrogenase (3-oxooctanoyl-CoA), EC 1.1.1.211, 1.1.1.35
   3-Oxooctanoyl-CoA + H+ + Nicotinamide adenine dinucleotide - reduced <-> (S)-3-Hydroxyoctanoyl-CoA + Nicotinamide adenine dinucleotide  (cytosol)
   Genes: fadN [BSU_32840]

5. Acetyl-CoA C-acyltransferase (octanoyl-CoA) (r), EC 2.3.1.16, 2.3.1.9
   Acetyl-CoA + Octanoyl-CoA (n-C8:0CoA) <-> 3-Oxodecanoyl-CoA + Coenzyme A  (cytosol)
   Genes: fadA [BSU_32830]

6. 3-hydroxyacyl-CoA dehydrogenase (3-oxodecanoyl-CoA), EC 1.1.1.211, 1.1.1.35
   3-Oxodecanoyl-CoA + H+ + Nicotinamide adenine dinucleotide - reduced <-> (S)-3-Hydroxydecanoyl-CoA + Nicotinamide adenine dinucleotide  (cytosol)
   Genes: fadN [BSU_32840]

7. Acetyl-CoA C-acyltransferase (tetradecanoyl-CoA) (r), EC 2.3.1.155, 2.3.1.16, 2.3.1.9
   Acetyl-CoA + Tetradecanoyl-CoA (n-C14:0CoA) <-> 3-Oxohexadecanoyl-CoA + Coenzyme A  (cytosol)
   Genes: fadA [BSU_32830]

8. 3-hydroxyacyl-CoA dehydrogenase (3-oxohexadecanoyl-CoA), EC 1.1.1.211, 1.1.1.35
   3-Oxohexadecanoyl-CoA + H+ + Nicotinamide adenine dinucleotide - reduced <-> (S)-3-Hydroxyhexadecanoyl-CoA + Nicotinamide adenine dinucleotide  (cytosol)
   Genes: fadN [BSU_32840]

9. 3-hydroxyacyl-CoA dehydrogenase (3-oxododecanoyl-CoA), EC 1.1.1.211, 1.1.1.35
   3-Oxododecanoyl-CoA + H+ + Nicotinamide adenine dinucleotide - reduced <-> (S)-3-Hydroxydodecanoyl-CoA + Nicotinamide adenine dinucleotide  (cytosol)
   Genes: fadN [BSU_32840]

10. 3-hydroxyacyl-CoA dehydrogenase (3-oxotetradecanoyl-CoA), EC 1.1.1.211, 1.1.1.35
   3-Oxotetradecanoyl-CoA + H+ + Nicotinamide adenine dinucleotide - reduced <-> (S)-3-Hydroxytetradecanoyl-CoA + Nicotinamide adenine dinucleotide  (cytosol)
   Genes: fadN [BSU_32840]